One subsystem of CH (cumbof/muODE), a genome-scale metabolic model of an organism or community that the file does not name: 21 reactions and 2 genes.

1. Ethanol:NAD+ oxidoreductase, EC 1.1.1.1
   NAD + Ethanol ⇌ H+ + NADH + Acetaldehyde  (cytosol)
   Genes: CP036523_1_2134 or CP036523_1_370
   KEGG R00754; MetaNetX MNXR95725

2. acetaldehyde:NAD+ oxidoreductase (CoA-acetylating), EC 1.2.1.10
   NAD + CoA + Acetaldehyde ⇌ H+ + NADH + Acetyl-CoA  (cytosol)
   Genes: CP036523_1_370
   KEGG R00228; MetaNetX MNXR95210

3. pyruvate ferredoxin oxidoreductase, EC 1.2.7.1
   H+ + CO2 + Acetyl-CoA + 2 Reducedferredoxin ⇌ Pyruvate + CoA + 2 Oxidizedferredoxin  (cytosol)

4. Glycerol:NAD+ oxidoreductase, EC 1.1.1.1
   NAD + Glycerol ⇌ H+ + NADH + D-Glyceraldehyde  (cytosol)
   Genes: CP036523_1_2134 or CP036523_1_370
   KEGG R01036; MetaNetX MNXR95709

5. butanal:NAD+ oxidoreductase (CoA-acylating), EC 1.2.1.57
   NAD + CoA + Butanal ⇌ H+ + NADH + Butyryl-CoA  (cytosol)
   Genes: CP036523_1_370
   KEGG R01172; MetaNetX MNXR96320

6. Retinol:NAD+ oxidoreductase, EC 1.1.1.1
   NAD + Retinol ⇌ H+ + NADH + Retinal  (cytosol)
   Genes: CP036523_1_2134 or CP036523_1_370
   KEGG R02124; MetaNetX MNXR103439

7. (R)-Mevalonate:NAD+ oxidoreductase, EC 1.1.1.1
   NADH + Mevaldate → NAD + Mevalonic acid  (cytosol)
   Genes: CP036523_1_2134 or CP036523_1_370
   KEGG R02246; MetaNetX MNXR107403

8. Propane-1,3-diol:NAD+ 1-oxidoreductase, EC 1.1.1.1
   H+ + NADH + Propanal ⇌ NAD + Optal  (cytosol)
   Genes: CP036523_1_2134 or CP036523_1_370
   KEGG R02377; MetaNetX MNXR95727

9. Phenylethylalcohol:NAD+ oxidoreductase, EC 1.1.1.1
   NAD + 2-phenylethanol ⇌ H+ + NADH + alpha-Tolualdehyde  (cytosol)
   Genes: CP036523_1_2134 or CP036523_1_370
   KEGG R02611; MetaNetX MNXR95722

10. 4-Hydroxyphenylethanol:NAD+ oxidoreductase, EC 1.1.1.1
   NAD + Tyrosol ⇌ H+ + NADH + 4-Hydroxyphenylacetaldehyde  (cytosol)
   Genes: CP036523_1_2134 or CP036523_1_370
   KEGG R04304; MetaNetX MNXR108795

11. rxn03282, EC 1.1.1.1
   NAD + 5beta-Cholestane-3alpha,7alpha,26-triol ⇌ H+ + NADH + 3alpha,7alpha-Dihydroxy-5beta-cholestan-26-al  (cytosol)
   Genes: CP036523_1_2134 or CP036523_1_370
   KEGG R04805; MetaNetX MNXR109129

12. 3,4-Dihydroxyphenylethyleneglycol:NAD+ oxidoreductase, EC 1.1.1.1
   NAD + 3,4-Dihydroxyphenylethyleneglycol ⇌ H+ + NADH + 3,4-Dihydroxymandelaldehyde  (cytosol)
   Genes: CP036523_1_2134 or CP036523_1_370
   KEGG R04880; MetaNetX MNXR94833

13. 3-Methylbutanol:NAD(P) oxidoreductase, EC 1.1.1.1
   NAD + Isoamyl alcohol ⇌ H+ + NADH + 3-Methylbutanal  (cytosol)
   Genes: CP036523_1_2134 or CP036523_1_370
   MetaNetX MNXR95720

14. 1-hydroxymethylnaphthalene:NAD+ oxidoreductase, EC 1.1.1.1
   NAD + 1-Naphthalenemethanol ⇌ H+ + NADH + 1-Naphthaldehyde  (cytosol)
   Genes: CP036523_1_2134 or CP036523_1_370
   KEGG R06917; MetaNetX MNXR110642

15. (2-naphthyl)methanol:NAD+ oxidoreductase, EC 1.1.1.1
   NAD + (2-Naphthyl)methanol ⇌ H+ + NADH + 2-Naphthaldehyde  (cytosol)
   Genes: CP036523_1_2134 or CP036523_1_370
   KEGG R06927; MetaNetX MNXR110652

16. Trichloroethanol:NAD+ oxidoreductase, EC 1.1.1.1
   H+ + NADH + Chloral hydrate → H2O + NAD + Trichloroethanol  (cytosol)
   Genes: CP036523_1_2134 or CP036523_1_370
   KEGG R07105; MetaNetX MNXR110813

17. alcophosphamide:NAD+ oxidoreductase, EC 1.1.1.1
   H+ + NADH + Aldophosphamide ⇌ NAD + Alcophosphamide  (cytosol)
   Genes: CP036523_1_2134 or CP036523_1_370
   KEGG R08281; MetaNetX MNXR111836

18. 2-phenyl-1,3-propanediol monocarbamate:NAD+ oxidoreductase, EC 1.1.1.1
   NAD + 2-Phenyl-1,3-propanediol monocarbamate ⇌ H+ + NADH + 3-Carbamoyl-2-phenylpropionaldehyde  (cytosol)
   Genes: CP036523_1_2134 or CP036523_1_370
   KEGG R08306; MetaNetX MNXR111858

19. 4-hydroxy-5-phenyltetrahydro-1,3-oxazin-2-one:NAD+ oxidoreductase, EC 1.1.1.1
   NAD + 4-Hydroxy-5-phenyltetrahydro-1,3-oxazin-2-one ⇌ H+ + NADH + 5-Phenyl-1,3-oxazinane-2,4-dione  (cytosol)
   Genes: CP036523_1_2134 or CP036523_1_370
   KEGG R08310; MetaNetX MNXR111862

20. trans-3-Chloro-2-propene-1-ol:NAD+ oxidoreductase, EC 1.1.1.1
   NAD + trans-3-Chloro-2-propene-1-ol ⇌ H+ + NADH + 3-Chloroallyl aldehyde  (cytosol)
   Genes: CP036523_1_2134 or CP036523_1_370
   KEGG R05233; MetaNetX MNXR109409

21. cis-3-Chloro-2-propene-1-ol:NAD+ oxidoreductase, EC 1.1.1.1
   NAD + cis-3-Chloro-2-propene-1-ol ⇌ H+ + NADH + cis-3-Chloroallyl aldehyde  (cytosol)
   Genes: CP036523_1_2134 or CP036523_1_370
   KEGG R05234; MetaNetX MNXR109410

Subsystem: pyruvate fermentation to ethanol III